One subsystem of Bdivergens1802A (maureencarey/paradigm), a genome-scale metabolic model of an organism or community that the file does not name: 95 reactions and 24 genes.
The model file names no subsystems; reactions are grouped by the subsystem or pathway that their identifiers have in BiGG, VMH, KEGG or MetaCyc, so a group may be only a fragment of its pathway.

1. Molybdate transport via ABC system, EC 3.6.3.29
   ATP [cytosol] + H2O [cytosol] + Molybdate [extracellular space] -> ADP [cytosol] + H+ [cytosol] + Molybdate [cytosol] + Phosphate [cytosol]
   Genes: Bdiv_020790-t42_1-p1

2. Sulfate transport via ABC system, EC 3.6.3.25
   ATP [cytosol] + H2O [cytosol] + Sulfate [extracellular space] -> ADP [cytosol] + H+ [cytosol] + Phosphate [cytosol] + Sulfate [cytosol]
   Genes: Bdiv_020790-t42_1-p1

3. Thiosulfate transport via ABC system, EC 3.6.3.25
   ATP [cytosol] + H2O [cytosol] + Thiosulfate [extracellular space] -> ADP [cytosol] + H+ [cytosol] + Phosphate [cytosol] + Thiosulfate [cytosol]
   Genes: Bdiv_020790-t42_1-p1

4. D galactose transport in via proton symport
   D-Galactose [extracellular space] + H+ [extracellular space] -> D-Galactose [cytosol] + H+ [cytosol]
   Genes: Bdiv_024370c-t42_1-p1

5. Iron (III) transport via ABC system, EC 3.6.3.30
   ATP [cytosol] + Iron (Fe3+) [extracellular space] + H2O [cytosol] -> ADP [cytosol] + Iron (Fe3+) [cytosol] + H+ [cytosol] + Phosphate [cytosol]
   Genes: Bdiv_031990-t42_1-p1

6. Na+/K+ Exchanging ATPase, EC 3.6.3.9
   ATP [cytosol] + H2O [cytosol] + Potassium [extracellular space] + Sodium [cytosol] -> ADP [cytosol] + H+ [cytosol] + Potassium [cytosol] + Sodium [extracellular space] + Phosphate [cytosol]
   Genes: Bdiv_003610c-t42_1-p1

7. Glucan transport via ATP transporter
   ATP [cytosol] + Beta-1,3/1,4-glucan (Barley, n=6, Glc beta1->3,4 Glc) [extracellular space] + H2O [cytosol] -> ADP [cytosol] + Beta-1,3/1,4-glucan (Barley, n=6, Glc beta1->3,4 Glc) [cytosol] + H+ [cytosol] + Phosphate [cytosol]
   Genes: Bdiv_031990-t42_1-p1

8. Calcium efflux  via ABC system, EC 3.6.3.8
   ATP [cytosol] + Calcium [cytosol] + H2O [cytosol] -> ADP [cytosol] + Calcium [extracellular space] + H+ [cytosol] + Phosphate [cytosol]
   Genes: Bdiv_003610c-t42_1-p1

9. Cobalamin uptake in via ABC transport
   ATP [cytosol] + Cob II alamin C62H88CoN13O14P [extracellular space] + H2O [cytosol] -> ADP [cytosol] + Cob II alamin C62H88CoN13O14P [cytosol] + H+ [cytosol] + Phosphate [cytosol]
   Genes: Bdiv_020790-t42_1-p1

10. Ferrichrome transport via ABC system
   ATP [cytosol] + Ferrichrome C24H38FeN9O11 [extracellular space] + H2O [cytosol] -> ADP [cytosol] + Ferrichrome C24H38FeN9O11 [cytosol] + H+ [cytosol] + Phosphate [cytosol]
   Genes: Bdiv_031990-t42_1-p1

11. Cobalt transport via ABC system
   ATP [cytosol] + Co2+ [extracellular space] + H2O [cytosol] -> ADP [cytosol] + Co2+ [cytosol] + H+ [cytosol] + Phosphate [cytosol]
   Genes: Bdiv_020790-t42_1-p1

12. Zinc transport via ABC system, EC 3.6.3.5
   ATP [cytosol] + H2O [cytosol] + Zinc [extracellular space] -> ADP [cytosol] + H+ [cytosol] + Phosphate [cytosol] + Zinc [cytosol]
   Genes: Bdiv_020790-t42_1-p1 or Bdiv_031990-t42_1-p1

13. Iron  III  dicitrate transport via ABC system
   ATP [cytosol] + 2 Citrate [extracellular space] + Iron (Fe3+) [extracellular space] + H2O [cytosol] -> ADP [cytosol] + 2 Citrate [cytosol] + Iron (Fe3+) [cytosol] + H+ [cytosol] + Phosphate [cytosol]
   Genes: Bdiv_031990-t42_1-p1

14. Oligo-cellulose transport via ABC system
   ATP [cytosol] + Cellulose (n=4 repeating units) [extracellular space] + H2O [cytosol] -> ADP [cytosol] + Cellulose (n=4 repeating units) [cytosol] + H+ [cytosol] + Phosphate [cytosol]
   Genes: Bdiv_031990-t42_1-p1

15. Glucan transport via ATP transporter
   ATP [cytosol] + Beta-1,3/1,4-glucan (Barley, n=4, Glc beta1->3,4 Glc) [extracellular space] + H2O [cytosol] -> ADP [cytosol] + Beta-1,3/1,4-glucan (Barley, n=4, Glc beta1->3,4 Glc) [cytosol] + H+ [cytosol] + Phosphate [cytosol]
   Genes: Bdiv_031990-t42_1-p1

16. Mannobiose transport via ABC transporter
   ATP [cytosol] + H2O [cytosol] + Mannobiose (beta-1,4) [extracellular space] -> ADP [cytosol] + H+ [cytosol] + Mannobiose (beta-1,4) [cytosol] + Phosphate [cytosol]
   Genes: Bdiv_031990-t42_1-p1

17. Iron (II) transport via ABC system
   ATP [cytosol] + Fe2+ [extracellular space] + H2O [cytosol] -> ADP [cytosol] + Fe2+ [cytosol] + H+ [cytosol] + Phosphate [cytosol]
   Genes: Bdiv_017520c-t42_1-p1 or Bdiv_028450-t42_1-p1

18. Magnesium transport via ABC system, EC 3.6.3.2
   ATP [cytosol] + H2O [cytosol] + Magnesium [extracellular space] -> ADP [cytosol] + H+ [cytosol] + Magnesium [cytosol] + Phosphate [cytosol]
   Genes: Bdiv_003610c-t42_1-p1

19. Manganese transport via ABC system, EC 3.6.3.35
   ATP [cytosol] + H2O [cytosol] + Manganese [extracellular space] -> ADP [cytosol] + H+ [cytosol] + Manganese [cytosol] + Phosphate [cytosol]
   Genes: Bdiv_020790-t42_1-p1 or Bdiv_031990-t42_1-p1

20. H+-exporting ATPase, EC 3.6.3.6
   ATP [cytosol] + H2O [cytosol] + H+ [cytosol] -> ADP [cytosol] + 2 H+ [extracellular space] + Phosphate [cytosol]
   Genes: (Bdiv_021110-t42_1-p1 and Bdiv_027740c-t42_1-p1 and Bdiv_039150c-t42_1-p1) or (Bdiv_027340-t42_1-p1 and Bdiv_039150c-t42_1-p1)

21. Cellobiose transport via ATP transporter
   ATP [cytosol] + Cellobiose [extracellular space] + H2O [cytosol] -> ADP [cytosol] + Cellobiose [cytosol] + H+ [cytosol] + Phosphate [cytosol]
   Genes: Bdiv_031990-t42_1-p1

22. Oligo-cellulose (6) transport via ABC system
   ATP [cytosol] + Cellulose (n=6 repeating units) [extracellular space] + H2O [cytosol] -> ADP [cytosol] + Cellulose (n=6 repeating units) [cytosol] + H+ [cytosol] + Phosphate [cytosol]
   Genes: Bdiv_031990-t42_1-p1

23. Mannotriose transport via ABC transporter
   ATP [cytosol] + H2O [cytosol] + Mannotriose (beta-1,4) [extracellular space] -> ADP [cytosol] + H+ [cytosol] + Mannotriose (beta-1,4) [cytosol] + Phosphate [cytosol]
   Genes: Bdiv_031990-t42_1-p1

24. Mannotetraose transport via ABC transporter
   ATP [cytosol] + H2O [cytosol] + Mannotetraose [extracellular space] -> ADP [cytosol] + H+ [cytosol] + Mannotetraose [cytosol] + Phosphate [cytosol]
   Genes: Bdiv_031990-t42_1-p1

25. Taurine transport via ABC system, EC 3.6.3.36
   ATP [cytosol] + H2O [cytosol] + Taurine C2H7NO3S [extracellular space] -> ADP [cytosol] + H+ [cytosol] + Phosphate [cytosol] + Taurine C2H7NO3S [cytosol]

26. ATP synthase three protons for one ATP
   ADP [cytosol] + 3 H+ [extracellular space] + Phosphate [cytosol] -> ATP [cytosol] + H2O [cytosol] + 2 H+ [cytosol]

27. Phosphate transport in/out via three Na+ symporter
   3 Sodium [extracellular space] + Phosphate [extracellular space] -> 3 Sodium [cytosol] + Phosphate [cytosol]

28. Nickel transport via ABC system, EC 3.6.3.24
   ATP [cytosol] + H2O [cytosol] + Nickel [extracellular space] -> ADP [cytosol] + H+ [cytosol] + Nickel [cytosol] + Phosphate [cytosol]

29. L-cysteine transport via ABC system, EC 3.6.3.21
   ATP [cytosol] + L-Cysteine [extracellular space] + H2O [cytosol] -> ADP [cytosol] + L-Cysteine [cytosol] + H+ [cytosol] + Phosphate [cytosol]

30. Pyrophosphate energized proton pump, EC 3.6.1.1
   H2O [cytosol] + Diphosphate [cytosol] -> H+ [extracellular space] + 2 Phosphate [cytosol]

31. Methanesulfonate transport via ABC system
   ATP [cytosol] + H2O [cytosol] + Methanesulfonate [extracellular space] -> ADP [cytosol] + H+ [cytosol] + Methanesulfonate [cytosol] + Phosphate [cytosol]

32. Phosphatidylglycerol transport via ABC system (n-C14:1, periplasm)
   ATP [cytosol] + H2O [cytosol] + Phosphatidylglycerol (ditetradec-7-enoyl, n-C14:1) [cytosol] -> ADP [cytosol] + H+ [cytosol] + Phosphatidylglycerol (ditetradec-7-enoyl, n-C14:1) [extracellular space] + Phosphate [cytosol]
   Genes: Bdiv_008100-t42_1-p1 or Bdiv_016090-t42_1-p1 or Bdiv_028230c-t42_1-p1 or Bdiv_037820-t42_1-p1

33. Phosphatidylglycerol transport via ABC system (n-C18:0, periplasm)
   ATP [cytosol] + H2O [cytosol] + Phosphatidylglycerol (dioctadecanoyl, n-C18:0) [cytosol] -> ADP [cytosol] + H+ [cytosol] + Phosphatidylglycerol (dioctadecanoyl, n-C18:0) [extracellular space] + Phosphate [cytosol]
   Genes: Bdiv_008100-t42_1-p1 or Bdiv_016090-t42_1-p1 or Bdiv_028230c-t42_1-p1 or Bdiv_037820-t42_1-p1

34. Copper (Cu +1) ABC transporter (periplasm)
   ATP [cytosol] + Cu+ [cytosol] + H2O [cytosol] -> ADP [cytosol] + Cu+ [extracellular space] + H+ [cytosol] + Phosphate [cytosol]
   Genes: Bdiv_029850c-t42_1-p1

35. Phosphatidylglycerophosphate transport via ABC system (n-C14:0, periplasm)
   ATP [cytosol] + H2O [cytosol] + Phosphatidylglycerophosphate (ditetradecanoyl, n-C14:0) [cytosol] -> ADP [cytosol] + H+ [cytosol] + Phosphatidylglycerophosphate (ditetradecanoyl, n-C14:0) [extracellular space] + Phosphate [cytosol]
   Genes: Bdiv_008100-t42_1-p1 or Bdiv_016090-t42_1-p1 or Bdiv_028230c-t42_1-p1 or Bdiv_037820-t42_1-p1

36. Lipid (cold) A transport via ABC system (periplasm)
   ATP [cytosol] + H2O [cytosol] + Cold adapted KDO(2)-lipid (A) [cytosol] -> ADP [cytosol] + H+ [cytosol] + Cold adapted KDO(2)-lipid (A) [extracellular space] + Phosphate [cytosol]
   Genes: Bdiv_016090-t42_1-p1 or Bdiv_028230c-t42_1-p1 or Bdiv_037820-t42_1-p1

37. Lipid A transport via ABC system (periplasm)
   ATP [cytosol] + H2O [cytosol] + KDO(2)-lipid (A) [cytosol] -> ADP [cytosol] + H+ [cytosol] + KDO(2)-lipid (A) [extracellular space] + Phosphate [cytosol]
   Genes: Bdiv_008100-t42_1-p1 or Bdiv_016090-t42_1-p1 or Bdiv_028230c-t42_1-p1 or Bdiv_037820-t42_1-p1

38. D-allose transport via ABC system (periplasm)
   D-Allose [extracellular space] + ATP [cytosol] + H2O [cytosol] -> ADP [cytosol] + D-Allose [cytosol] + H+ [cytosol] + Phosphate [cytosol]
   Genes: Bdiv_031990-t42_1-p1

39. Ethanesulfonate transport via ABC system (periplasm)
   ATP [cytosol] + Ethanesulfonate [extracellular space] + H2O [cytosol] -> ADP [cytosol] + Ethanesulfonate [cytosol] + H+ [cytosol] + Phosphate [cytosol]
   Genes: Bdiv_020790-t42_1-p1

40. Pentso3abcpp
   ATP [cytosol] + H2O [cytosol] + Pentanesulfonate [extracellular space] -> ADP [cytosol] + H+ [cytosol] + Pentanesulfonate [cytosol] + Phosphate [cytosol]
   Genes: Bdiv_020790-t42_1-p1

41. Fatty-acid-CoA ligase (dodecanoate transport via vectoral Co-A coupling)
   ATP [cytosol] + CoA [cytosol] + Dodecanoate (n-C12:0) [extracellular space] + H+ [extracellular space] -> AMP [cytosol] + Dodecanoyl-CoA (n-C12:0CoA) [cytosol] + H+ [cytosol] + Diphosphate [cytosol]
   Genes: Bdiv_016930-t42_1-p1 or Bdiv_036170c-t42_1-p1

42. Fatty-acid-CoA ligase (octanoate transport via vectoral Co-A coupling)
   ATP [cytosol] + CoA [cytosol] + H+ [extracellular space] + Octanoate (n-C8:0) [extracellular space] -> AMP [cytosol] + H+ [cytosol] + Octanoyl-CoA (n-C8:0CoA) [cytosol] + Diphosphate [cytosol]
   Genes: Bdiv_016930-t42_1-p1 or Bdiv_036170c-t42_1-p1

43. Butanesulfonate transport via ABC system (periplasm)
   ATP [cytosol] + Butanesulfonate [extracellular space] + H2O [cytosol] -> ADP [cytosol] + Butanesulfonate [cytosol] + H+ [cytosol] + Phosphate [cytosol]
   Genes: Bdiv_020790-t42_1-p1

44. Enterochelin transport2 via ABC system periplasm
   ATP [cytosol] + Enterochelin [cytosol] + H2O [cytosol] -> ADP [cytosol] + Enterochelin [extracellular space] + H+ [cytosol] + Phosphate [cytosol]
   Genes: Bdiv_001450-t42_1-p1

45. Chitobiose transport via PTS
   Chitobiose [extracellular space] + Phosphoenolpyruvate [cytosol] -> Chitobiose-6-phosphate [cytosol] + Pyruvate [cytosol]
   Genes: (Bdiv_004520c-t42_1-p1 and Bdiv_034970c-t42_1-p1) or Bdiv_004520c-t42_1-p1

46. KDO(2)-lipid IV A transport via ABC system (periplasm)
   ATP [cytosol] + H2O [cytosol] + KDO(2)-lipid IV(A) [cytosol] -> ADP [cytosol] + H+ [cytosol] + KDO(2)-lipid IV(A) [extracellular space] + Phosphate [cytosol]
   Genes: Bdiv_008100-t42_1-p1 or Bdiv_016090-t42_1-p1 or Bdiv_028230c-t42_1-p1 or Bdiv_037820-t42_1-p1

47. Phosphatidate transport via ABC system (n-C16:1, periplasm)
   ATP [cytosol] + H2O [cytosol] + 1,2-dihexadec-9-enoyl-sn-glycerol 3-phosphate [cytosol] -> ADP [cytosol] + H+ [cytosol] + 1,2-dihexadec-9-enoyl-sn-glycerol 3-phosphate [extracellular space] + Phosphate [cytosol]
   Genes: Bdiv_008100-t42_1-p1 or Bdiv_016090-t42_1-p1 or Bdiv_028230c-t42_1-p1 or Bdiv_037820-t42_1-p1

48. Fatty-acid-CoA ligase (tetradecanoate transport via vectoral Co-A coupling)
   ATP [cytosol] + CoA [cytosol] + H+ [extracellular space] + Tetradecanoate (n-C14:0) [extracellular space] -> AMP [cytosol] + H+ [cytosol] + Diphosphate [cytosol] + Tetradecanoyl-CoA (n-C14:0CoA) [cytosol]
   Genes: Bdiv_016930-t42_1-p1 or Bdiv_036170c-t42_1-p1

49. Phosphatidylethanolamine transport via ABC system (n-C14:1, periplasm)
   ATP [cytosol] + H2O [cytosol] + Phosphatidylethanolamine (ditetradec-7-enoyl, n-C14:1) [cytosol] -> ADP [cytosol] + H+ [cytosol] + Phosphatidylethanolamine (ditetradec-7-enoyl, n-C14:1) [extracellular space] + Phosphate [cytosol]
   Genes: Bdiv_008100-t42_1-p1 or Bdiv_016090-t42_1-p1 or Bdiv_028230c-t42_1-p1 or Bdiv_037820-t42_1-p1

50. Fatty-acid-CoA ligase (tetradecenoate transport via vectoral Co-A coupling)
   ATP [cytosol] + CoA [cytosol] + H+ [extracellular space] + Tetradecenoate (n-C14:1) [extracellular space] -> AMP [cytosol] + H+ [cytosol] + Diphosphate [cytosol] + Tetradecenoyl-CoA (n-C14:1CoA) [cytosol]
   Genes: Bdiv_016930-t42_1-p1 or Bdiv_036170c-t42_1-p1

51. Fatty-acid-CoA ligase (hexadecanoate transport via vectoral Co-A coupling)
   ATP [cytosol] + CoA [cytosol] + H+ [extracellular space] + Hexadecanoate (n-C16:0) [extracellular space] -> AMP [cytosol] + H+ [cytosol] + Palmitoyl-CoA (n-C16:0CoA) [cytosol] + Diphosphate [cytosol]
   Genes: Bdiv_016930-t42_1-p1 or Bdiv_036170c-t42_1-p1

52. Fatty-acid-CoA ligase (octadecenoate transport via vectoral Co-A coupling)
   ATP [cytosol] + CoA [cytosol] + H+ [extracellular space] + Octadecenoate (n-C18:1) [extracellular space] -> AMP [cytosol] + H+ [cytosol] + Octadecenoyl-CoA (n-C18:1CoA) [cytosol] + Diphosphate [cytosol]
   Genes: Bdiv_016930-t42_1-p1 or Bdiv_036170c-t42_1-p1

53. Phosphatidylglycerol transport via ABC system (n-C16:1, periplasm)
   ATP [cytosol] + H2O [cytosol] + Phosphatidylglycerol (dihexadec-9-enoyl, n-C16:1) [cytosol] -> ADP [cytosol] + H+ [cytosol] + Phosphatidylglycerol (dihexadec-9-enoyl, n-C16:1) [extracellular space] + Phosphate [cytosol]
   Genes: Bdiv_008100-t42_1-p1 or Bdiv_016090-t42_1-p1 or Bdiv_028230c-t42_1-p1 or Bdiv_037820-t42_1-p1

54. Fatty-acid-CoA ligase (hexanoate transport via vectoral Co-A coupling)
   ATP [cytosol] + CoA [cytosol] + H+ [extracellular space] + Hexanoate (n-C6:0) [extracellular space] -> AMP [cytosol] + H+ [cytosol] + Hexanoyl-CoA (n-C6:0CoA) [cytosol] + Diphosphate [cytosol]
   Genes: Bdiv_016930-t42_1-p1 or Bdiv_036170c-t42_1-p1

55. Phosphatidylglycerophosphate transport via ABC system (n-C16:0, periplasm)
   ATP [cytosol] + H2O [cytosol] + Phosphatidylglycerophosphate (dihexadecanoyl, n-C16:0) [cytosol] -> ADP [cytosol] + H+ [cytosol] + Phosphatidylglycerophosphate (dihexadecanoyl, n-C16:0) [extracellular space] + Phosphate [cytosol]
   Genes: Bdiv_008100-t42_1-p1 or Bdiv_016090-t42_1-p1 or Bdiv_028230c-t42_1-p1 or Bdiv_037820-t42_1-p1

56. Phosphatidylglycerophosphate transport via ABC system (n-C18:1, periplasm)
   ATP [cytosol] + H2O [cytosol] + Phosphatidylglycerophosphate (dioctadec-11-enoyl, n-C18:1) [cytosol] -> ADP [cytosol] + H+ [cytosol] + Phosphatidylglycerophosphate (dioctadec-11-enoyl, n-C18:1) [extracellular space] + Phosphate [cytosol]
   Genes: Bdiv_008100-t42_1-p1 or Bdiv_016090-t42_1-p1 or Bdiv_028230c-t42_1-p1 or Bdiv_037820-t42_1-p1

57. Fatty-acid-CoA ligase (decanoate transport via vectoral Co-A coupling)
   ATP [cytosol] + CoA [cytosol] + Decanoate (n-C10:0) [extracellular space] + H+ [extracellular space] -> AMP [cytosol] + Decanoyl-CoA (n-C10:0CoA) [cytosol] + H+ [cytosol] + Diphosphate [cytosol]
   Genes: Bdiv_016930-t42_1-p1 or Bdiv_036170c-t42_1-p1

58. Fatty-acid-CoA ligase (hexadecenoate transport via vectoral Co-A coupling)
   ATP [cytosol] + CoA [cytosol] + H+ [extracellular space] + Hexadecenoate (n-C16:1) [extracellular space] -> AMP [cytosol] + H+ [cytosol] + Hexadecenoyl-CoA (n-C16:1CoA) [cytosol] + Diphosphate [cytosol]
   Genes: Bdiv_016930-t42_1-p1 or Bdiv_036170c-t42_1-p1

59. Core oligosaccharide lipid A transport via ABC system (periplasm)
   ATP [cytosol] + Core oligosaccharide lipid A [cytosol] + H2O [cytosol] -> ADP [cytosol] + Core oligosaccharide lipid A [extracellular space] + H+ [cytosol] + Phosphate [cytosol]
   Genes: Bdiv_016090-t42_1-p1 or Bdiv_028230c-t42_1-p1 or Bdiv_037820-t42_1-p1

60. Fatty-acid-CoA ligase (octadecanoate transport via vectoral Co-A coupling)
   ATP [cytosol] + CoA [cytosol] + H+ [extracellular space] + Octadecanoate (n-C18:0) [extracellular space] -> AMP [cytosol] + H+ [cytosol] + Diphosphate [cytosol] + Stearoyl-CoA (n-C18:0CoA) [cytosol]
   Genes: Bdiv_016930-t42_1-p1 or Bdiv_036170c-t42_1-p1

61. CYO1 KT
   2 Ferricytochrome c [cytosol] + 2 H+ [cytosol] + Ubiquinol-8 [cytosol] -> 2 Ferrocytochrome c C42H53FeN8O6S2 [cytosol] + 2 H+ [extracellular space] + Ubiquinone-8 [cytosol]
   Genes: Bdiv_031480c-t42_1-p1

62. Menaquinone cytochrome oxidoreductase (periplasmic) 3 proton translocated / 2e-
   2 Ferricytochrome c [cytosol] + H+ [cytosol] + Menaquinol 8 [cytosol] -> 2 Ferrocytochrome C [cytosol] + 3 H+ [extracellular space] + Menaquinone 8 [cytosol]
   Genes: Bdiv_031480c-t42_1-p1

63. Iron (III) transport via ABC system (GTP) (periplasm)
   Iron (Fe3+) [extracellular space] + GTP [cytosol] + H2O [cytosol] -> Iron (Fe3+) [cytosol] + GDP [cytosol] + H+ [cytosol] + Phosphate [cytosol]
   Genes: Bdiv_018190c-t42_1-p1

64. Phosphatidate transport via ABC system (n-C14:1, periplasm)
   ATP [cytosol] + H2O [cytosol] + 1,2-ditetradec-7-enoyl-sn-glycerol 3-phosphate [cytosol] -> ADP [cytosol] + H+ [cytosol] + 1,2-ditetradec-7-enoyl-sn-glycerol 3-phosphate [extracellular space] + Phosphate [cytosol]
   Genes: Bdiv_008100-t42_1-p1 or Bdiv_016090-t42_1-p1 or Bdiv_028230c-t42_1-p1 or Bdiv_037820-t42_1-p1

65. Isethionate transport via ABC system (periplasm)
   ATP [cytosol] + H2O [cytosol] + Isethionic acid [extracellular space] -> ADP [cytosol] + H+ [cytosol] + Isethionic acid [cytosol] + Phosphate [cytosol]
   Genes: Bdiv_020790-t42_1-p1

66. Geobacter metallireucens modelified lipid A transport via ABC system (periplasm)
   ATP [cytosol] + H2O [cytosol] + Heptosyl-glucosyl-heptosyl-heptosyl-kdo2-lipidA [cytosol] -> ADP [cytosol] + H+ [cytosol] + Heptosyl-glucosyl-heptosyl-heptosyl-kdo2-lipidA [extracellular space] + Phosphate [cytosol]
   Genes: Bdiv_008100-t42_1-p1

67. Geobacter metallireucens modelified lipid A transport via ABC system (periplasm)
   ATP [cytosol] + H2O [cytosol] + Heptosyl-glucosyl-heptosyl-heptosyl-kdo2-lipidA (glucosediamine) [cytosol] -> ADP [cytosol] + H+ [cytosol] + Heptosyl-glucosyl-heptosyl-heptosyl-kdo2-lipidA (glucosediamine) [extracellular space] + Phosphate [cytosol]
   Genes: Bdiv_008100-t42_1-p1

68. Phosphatidate transport via ABC system (n-C14:0, periplasm)
   ATP [cytosol] + H2O [cytosol] + 1,2-ditetradecanoyl-sn-glycerol 3-phosphate [cytosol] -> ADP [cytosol] + H+ [cytosol] + 1,2-ditetradecanoyl-sn-glycerol 3-phosphate [extracellular space] + Phosphate [cytosol]
   Genes: Bdiv_008100-t42_1-p1 or Bdiv_016090-t42_1-p1 or Bdiv_028230c-t42_1-p1 or Bdiv_037820-t42_1-p1

69. Phosphatidate transport via ABC system (n-C16:0, periplasm)
   ATP [cytosol] + H2O [cytosol] + 1,2-dihexadecanoyl-sn-glycerol 3-phosphate [cytosol] -> ADP [cytosol] + H+ [cytosol] + 1,2-dihexadecanoyl-sn-glycerol 3-phosphate [extracellular space] + Phosphate [cytosol]
   Genes: Bdiv_008100-t42_1-p1 or Bdiv_016090-t42_1-p1 or Bdiv_028230c-t42_1-p1 or Bdiv_037820-t42_1-p1

70. Phosphatidylethanolamine transport via ABC system (n-C14:0, periplasm)
   ATP [cytosol] + H2O [cytosol] + Phosphatidylethanolamine (ditetradecanoyl, n-C14:0) [cytosol] -> ADP [cytosol] + H+ [cytosol] + Phosphatidylethanolamine (ditetradecanoyl, n-C14:0) [extracellular space] + Phosphate [cytosol]
   Genes: Bdiv_008100-t42_1-p1 or Bdiv_016090-t42_1-p1 or Bdiv_028230c-t42_1-p1 or Bdiv_037820-t42_1-p1

71. Tungstate transport via ABC system (periplasm)
   ATP [cytosol] + H2O [cytosol] + Tungstate [extracellular space] -> ADP [cytosol] + H+ [cytosol] + Phosphate [cytosol] + Tungstate [cytosol]
   Genes: Bdiv_031990-t42_1-p1

72. Phosphatidylethanolamine transport via ABC system (n-C16:0, periplasm)
   ATP [cytosol] + H2O [cytosol] + Phosphatidylethanolamine (dihexadecanoyl, n-C16:0) [cytosol] -> ADP [cytosol] + H+ [cytosol] + Phosphatidylethanolamine (dihexadecanoyl, n-C16:0) [extracellular space] + Phosphate [cytosol]
   Genes: Bdiv_008100-t42_1-p1 or Bdiv_016090-t42_1-p1 or Bdiv_028230c-t42_1-p1 or Bdiv_037820-t42_1-p1

73. Phosphatidylethanolamine transport via ABC system (n-C16:1, periplasm)
   ATP [cytosol] + H2O [cytosol] + Phosphatidylethanolamine (dihexadec-9enoyl, n-C16:1) [cytosol] -> ADP [cytosol] + H+ [cytosol] + Phosphatidylethanolamine (dihexadec-9enoyl, n-C16:1) [extracellular space] + Phosphate [cytosol]
   Genes: Bdiv_008100-t42_1-p1 or Bdiv_016090-t42_1-p1 or Bdiv_028230c-t42_1-p1 or Bdiv_037820-t42_1-p1

74. Phosphatidylglycerol transport via ABC system (n-C16:0, periplasm)
   ATP [cytosol] + H2O [cytosol] + Phosphatidylglycerol (dihexadecanoyl, n-C16:0) [cytosol] -> ADP [cytosol] + H+ [cytosol] + Phosphatidylglycerol (dihexadecanoyl, n-C16:0) [extracellular space] + Phosphate [cytosol]
   Genes: Bdiv_008100-t42_1-p1 or Bdiv_016090-t42_1-p1 or Bdiv_028230c-t42_1-p1 or Bdiv_037820-t42_1-p1

75. Phosphatidylglycerol transport via ABC system (n-C12:0, periplasm)
   ATP [cytosol] + H2O [cytosol] + Phosphatidylglycerol (didodecanoyl, n-C12:0) [cytosol] -> ADP [cytosol] + H+ [cytosol] + Phosphatidylglycerol (didodecanoyl, n-C12:0) [extracellular space] + Phosphate [cytosol]
   Genes: Bdiv_008100-t42_1-p1 or Bdiv_016090-t42_1-p1 or Bdiv_028230c-t42_1-p1 or Bdiv_037820-t42_1-p1

76. Phosphatidylglycerophosphate transport via ABC system (n-C12:0, periplasm)
   ATP [cytosol] + H2O [cytosol] + Phosphatidylglycerophosphate (didodecanoyl, n-C12:0) [cytosol] -> ADP [cytosol] + H+ [cytosol] + Phosphatidylglycerophosphate (didodecanoyl, n-C12:0) [extracellular space] + Phosphate [cytosol]
   Genes: Bdiv_008100-t42_1-p1 or Bdiv_016090-t42_1-p1 or Bdiv_028230c-t42_1-p1 or Bdiv_037820-t42_1-p1

77. Phosphatidylglycerol transport via ABC system (n-C14:0, periplasm)
   ATP [cytosol] + H2O [cytosol] + Phosphatidylglycerol (ditetradecanoyl, n-C14:0) [cytosol] -> ADP [cytosol] + H+ [cytosol] + Phosphatidylglycerol (ditetradecanoyl, n-C14:0) [extracellular space] + Phosphate [cytosol]
   Genes: Bdiv_008100-t42_1-p1 or Bdiv_016090-t42_1-p1 or Bdiv_028230c-t42_1-p1 or Bdiv_037820-t42_1-p1

78. Phosphatidylglycerophosphate transport via ABC system (n-C14:1, periplasm)
   ATP [cytosol] + H2O [cytosol] + Phosphatidylglycerophosphate (ditetradec-7-enoyl, n-C14:1) [cytosol] -> ADP [cytosol] + H+ [cytosol] + Phosphatidylglycerophosphate (ditetradec-7-enoyl, n-C14:1) [extracellular space] + Phosphate [cytosol]
   Genes: Bdiv_008100-t42_1-p1 or Bdiv_016090-t42_1-p1 or Bdiv_028230c-t42_1-p1 or Bdiv_037820-t42_1-p1

79. Phosphatidylglycerol transport via ABC system (n-C18:1, periplasm)
   ATP [cytosol] + H2O [cytosol] + Phosphatidylglycerol (dioctadec-11-enoyl, n-C18:1) [cytosol] -> ADP [cytosol] + H+ [cytosol] + Phosphatidylglycerol (dioctadec-11-enoyl, n-C18:1) [extracellular space] + Phosphate [cytosol]
   Genes: Bdiv_008100-t42_1-p1 or Bdiv_016090-t42_1-p1 or Bdiv_028230c-t42_1-p1 or Bdiv_037820-t42_1-p1

80. Sulfoacetate transport via ABC system (periplasm)
   ATP [cytosol] + H2O [cytosol] + Sulfoacetate [extracellular space] -> ADP [cytosol] + H+ [cytosol] + Phosphate [cytosol] + Sulfoacetate [cytosol]
   Genes: Bdiv_020790-t42_1-p1

81. Phosphatidylglycerophosphate transport via ABC system (n-C16:1, periplasm)
   ATP [cytosol] + H2O [cytosol] + Phosphatidylglycerophosphate (dihexadec-9-enoyl, n-C16:1) [cytosol] -> ADP [cytosol] + H+ [cytosol] + Phosphatidylglycerophosphate (dihexadec-9-enoyl, n-C16:1) [extracellular space] + Phosphate [cytosol]
   Genes: Bdiv_008100-t42_1-p1 or Bdiv_016090-t42_1-p1 or Bdiv_028230c-t42_1-p1 or Bdiv_037820-t42_1-p1

82. Phosphatidylglycerophosphate transport via ABC system (n-C18:0, periplasm)
   ATP [cytosol] + H2O [cytosol] + Phosphatidylglycerophosphate (dioctadecanoyl, n-C18:0) [cytosol] -> ADP [cytosol] + H+ [cytosol] + Phosphatidylglycerophosphate (dioctadecanoyl, n-C18:0) [extracellular space] + Phosphate [cytosol]
   Genes: Bdiv_008100-t42_1-p1 or Bdiv_016090-t42_1-p1 or Bdiv_028230c-t42_1-p1 or Bdiv_037820-t42_1-p1

83. Phosphatidate transport via ABC system (n-C12:0, periplasm)
   ATP [cytosol] + H2O [cytosol] + 1,2-didodecanoyl-sn-glycerol 3-phosphate [cytosol] -> ADP [cytosol] + H+ [cytosol] + 1,2-didodecanoyl-sn-glycerol 3-phosphate [extracellular space] + Phosphate [cytosol]
   Genes: Bdiv_008100-t42_1-p1 or Bdiv_016090-t42_1-p1 or Bdiv_028230c-t42_1-p1 or Bdiv_037820-t42_1-p1

84. Phosphatidate transport via ABC system (n-C18:0, periplasm)
   ATP [cytosol] + H2O [cytosol] + 1,2-dioctadecanoyl-sn-glycerol 3-phosphate [cytosol] -> ADP [cytosol] + H+ [cytosol] + 1,2-dioctadecanoyl-sn-glycerol 3-phosphate [extracellular space] + Phosphate [cytosol]
   Genes: Bdiv_008100-t42_1-p1 or Bdiv_016090-t42_1-p1 or Bdiv_028230c-t42_1-p1 or Bdiv_037820-t42_1-p1

85. Phosphatidate transport via ABC system (n-C18:1, periplasm)
   ATP [cytosol] + H2O [cytosol] + 1,2-dioctadec-11-enoyl-sn-glycerol 3-phosphate [cytosol] -> ADP [cytosol] + H+ [cytosol] + 1,2-dioctadec-11-enoyl-sn-glycerol 3-phosphate [extracellular space] + Phosphate [cytosol]
   Genes: Bdiv_008100-t42_1-p1 or Bdiv_016090-t42_1-p1 or Bdiv_028230c-t42_1-p1 or Bdiv_037820-t42_1-p1

86. Phosphatidylethanolamine transport via ABC system (n-C12:0, periplasm)
   ATP [cytosol] + H2O [cytosol] + Phosphatidylethanolamine (didodecanoyl, n-C12:0) [cytosol] -> ADP [cytosol] + H+ [cytosol] + Phosphatidylethanolamine (didodecanoyl, n-C12:0) [extracellular space] + Phosphate [cytosol]
   Genes: Bdiv_008100-t42_1-p1 or Bdiv_016090-t42_1-p1 or Bdiv_028230c-t42_1-p1 or Bdiv_037820-t42_1-p1

87. Phosphatidylethanolamine transport via ABC system (n-C18:0, periplasm)
   ATP [cytosol] + H2O [cytosol] + Phosphatidylethanolamine (dioctadecanoyl, n-C18:0) [cytosol] -> ADP [cytosol] + H+ [cytosol] + Phosphatidylethanolamine (dioctadecanoyl, n-C18:0) [extracellular space] + Phosphate [cytosol]
   Genes: Bdiv_008100-t42_1-p1 or Bdiv_016090-t42_1-p1 or Bdiv_028230c-t42_1-p1 or Bdiv_037820-t42_1-p1

88. Phosphatidylethanolamine transport via ABC system (n-C18:1, periplasm)
   ATP [cytosol] + H2O [cytosol] + Phosphatidylethanolamine (dioctadec-11-enoyl, n-C18:1) [cytosol] -> ADP [cytosol] + H+ [cytosol] + Phosphatidylethanolamine (dioctadec-11-enoyl, n-C18:1) [extracellular space] + Phosphate [cytosol]
   Genes: Bdiv_008100-t42_1-p1 or Bdiv_016090-t42_1-p1 or Bdiv_028230c-t42_1-p1 or Bdiv_037820-t42_1-p1

89. Protein_t
   protein [cytosol] -> protein [extracellular]

90. Copper export via ATPase, EC 3.6.3.4
   ATP [cytosol] + Copper [cytosol] + H2O [cytosol] -> ADP [cytosol] + Copper [extracellular space] + H+ [cytosol] + Phosphate [cytosol]
   Genes: Bdiv_021200c-t42_1-p1

91. Copper transport via ABC system, EC 3.6.3.4
   ATP [cytosol] + Copper [extracellular space] + H2O [cytosol] -> ADP [cytosol] + Copper [cytosol] + H+ [cytosol] + Phosphate [cytosol]

92. Formate transport in via proton symport
   Formate [extracellular space] + H+ [extracellular space] -> Formate [cytosol] + H+ [cytosol]
   Genes: Bdiv_007750c-t42_1-p1

93. Formate transport out via proton antiport
   Formate [cytosol] + H+ [extracellular space] -> Formate [extracellular space] + H+ [cytosol]

94. D ribose transport out via ABC system
   ATP [cytosol] + H2O [cytosol] + D-Ribose [cytosol] -> ADP [cytosol] + H+ [cytosol] + Phosphate [cytosol] + D-Ribose [extracellular space]

95. D-ribose transport via ABC system, EC 3.6.3.17
   ATP [cytosol] + H2O [cytosol] + D-Ribose [extracellular space] -> ADP [cytosol] + H+ [cytosol] + Phosphate [cytosol] + D-Ribose [cytosol]

Genes: Bdiv_020790-t42_1-p1, Bdiv_024370c-t42_1-p1, Bdiv_021200c-t42_1-p1, Bdiv_007750c-t42_1-p1, Bdiv_031990-t42_1-p1, Bdiv_003610c-t42_1-p1, Bdiv_017520c-t42_1-p1, Bdiv_028450-t42_1-p1, Bdiv_021110-t42_1-p1, Bdiv_027740c-t42_1-p1, Bdiv_039150c-t42_1-p1, Bdiv_027340-t42_1-p1, Bdiv_008100-t42_1-p1, Bdiv_016090-t42_1-p1, Bdiv_028230c-t42_1-p1, Bdiv_037820-t42_1-p1, Bdiv_029850c-t42_1-p1, Bdiv_016930-t42_1-p1, Bdiv_036170c-t42_1-p1, Bdiv_001450-t42_1-p1, Bdiv_004520c-t42_1-p1, Bdiv_034970c-t42_1-p1, Bdiv_031480c-t42_1-p1, Bdiv_018190c-t42_1-p1

Subsystem: Transport